One subsystem of SRR9219868.asm1 (Gibbons-Lab/2021_microbiome_course_data), a genome-scale metabolic model of an organism or community that the file does not name: 141 reactions and 16 genes.
The model file names no subsystems; reactions are grouped by the subsystem or pathway that their identifiers have in BiGG, VMH, KEGG or MetaCyc, so a group may be only a fragment of its pathway.

1. 3R 3 Hydroxypentanoyl CoA reductase
   3-Hydroxypentoyl-CoA + NADP+ => 3 Oxopentanoyl CoA + H+ + NADPH  (cytosol)
   Genes: k141_110_91

2. 3 Oxopentanoyl CoA thiolase
   3 Oxopentanoyl CoA + CoA => Acetyl-CoA + Propanoyl-CoA  (cytosol)
   Genes: k141_110_90

3. Fatty acid synthase  n C80   lumped reaction, EC 2.3.1.85
   Acetyl-CoA + 8 H+ + 3 Malonyl CoA + 6 NADPH => 3 CO2 + 4 CoA + 2 H2O + 6 NADP+ + Octanoate (n-C8:0)  (cytosol)
   Genes: k141_142_13 and k141_231_22
   MetaNetX MNXR99416

4. Fatty acid synthase  n C100, EC 2.3.1.85
   3 H+ + Malonyl CoA + 2 NADPH + Octanoate (n-C8:0) => CO2 + CoA + Decanoate (n-C10:0) + H2O + 2 NADP+  (cytosol)
   Genes: k141_142_13 and k141_231_22
   MetaNetX MNXR99382

5. Fatty acid synthase  n C120, EC 2.3.1.85
   Decanoate (n-C10:0) + 3 H+ + Malonyl CoA + 2 NADPH => CO2 + CoA + Dodecanoate (n-C12:0) + H2O + 2 NADP+  (cytosol)
   Genes: k141_142_13 and k141_231_22
   MetaNetX MNXR99386

6. Fatty acid synthase  n C140, EC 2.3.1.85
   Dodecanoate (n-C12:0) + 3 H+ + Malonyl CoA + 2 NADPH => CO2 + CoA + H2O + 2 NADP+ + Tetradecanoate (n-C14:0)  (cytosol)
   Genes: k141_213_54 or (k141_142_13 and k141_231_22)
   MetaNetX MNXR99390

7. Fatty acid oxidation (tetradecanoate)
   ATP + 7 CoA + 6 FAD + 6 H2O + 6 NAD+ + Tetradecanoate (n-C14:0) => 7 Acetyl-CoA + AMP + 6 FADH2 + 6 H+ + 6 NADH + Diphosphate  (cytosol)
   Genes: k141_35_1 and k141_89_52
   MetaNetX MNXR99245

8. Fatty acid synthase  n C160, EC 2.3.1.85
   3 H+ + Malonyl CoA + 2 NADPH + Tetradecanoate (n-C14:0) => CO2 + CoA + H2O + Hexadecanoate (n-C16:0) + 2 NADP+  (cytosol)
   Genes: k141_142_13 and k141_231_22
   MetaNetX MNXR99396

9. Fatty acid oxidation (n-C16:0)
   ATP + 8 CoA + 7 FAD + 7 H2O + Hexadecanoate (n-C16:0) + 7 NAD+ => 8 Acetyl-CoA + AMP + 7 FADH2 + 7 H+ + 7 NADH + Diphosphate  (cytosol)
   Genes: k141_35_1 and k141_89_52
   MetaNetX MNXR99257

10. Fatty acid synthase  n C180, EC 2.3.1.85
   3 H+ + Hexadecanoate (n-C16:0) + Malonyl CoA + 2 NADPH => CO2 + CoA + H2O + 2 NADP+ + Octadecanoate (n-C18:0)  (cytosol)
   Genes: k141_142_13 and k141_231_22
   MetaNetX MNXR99402

11. Fatty acid oxidation (octadecanoate)
   ATP + 9 CoA + 8 FAD + 8 H2O + 8 NAD+ + Octadecanoate (n-C18:0) => 9 Acetyl-CoA + AMP + 8 FADH2 + 8 H+ + 8 NADH + Diphosphate  (cytosol)
   Genes: k141_35_1 and k141_89_52
   MetaNetX MNXR99259

12. Fatty acid synthase  n C181
   4 H+ + Hexadecanoate (n-C16:0) + Malonyl CoA + 3 NADPH + O2 => CO2 + CoA + 3 H2O + 3 NADP+ + Octadecenoate (n-C18:1)  (cytosol)
   Genes: k141_142_13 and k141_231_22
   MetaNetX MNXR99406

13. FAO10
   ATP + 9 CoA + 7 FAD + 8 H2O + 8 NAD+ + Octadecenoate (n-C18:1) => 9 Acetyl-CoA + AMP + 7 FADH2 + 8 H+ + 8 NADH + Diphosphate  (cytosol)
   Genes: k141_35_1 and k141_89_52
   MetaNetX MNXR99246

14. Fatty acid synthase  n C161
   4 H+ + Malonyl CoA + 3 NADPH + O2 + Tetradecanoate (n-C14:0) => CO2 + CoA + 3 H2O + Hexadecenoate (n-C16:1) + 3 NADP+  (cytosol)
   Genes: k141_142_13 and k141_231_22
   MetaNetX MNXR99400

15. FAO11
   ATP + 8 CoA + 6 FAD + 7 H2O + Hexadecenoate (n-C16:1) + 7 NAD+ => 8 Acetyl-CoA + AMP + 6 FADH2 + 7 H+ + 7 NADH + Diphosphate  (cytosol)
   Genes: k141_35_1 and k141_89_52
   MetaNetX MNXR99247

16. Long-Chain-Fatty-Acid Coenzyme A Ligase
   ATP + CoA + Dodecanoate (n-C12:0) => AMP + Dodecanoyl-CoA (n-C12:0CoA) + Diphosphate  (cytosol)
   Genes: k141_142_18 or k141_158_3 or k141_171_22 or k141_86_112

17. Acyl CoA dehydrogenase  acyl CoA dehydrogenase  oleicyl CoA   C181d9
   FAD + Octadecenoyl-CoA (n-C18:1CoA) <=> FADH2 + Trans cis octadeca 2 9 dienoyl CoA  (cytosol)
   Genes: k141_260_80

18. 3 hydroxyacyl CoA dehydratase  3 hydroxy  9Z  octadecenyl CoA
   S 3 hydroxy 9Z octadecenyl CoA <=> H2O + Trans cis octadeca 2 9 dienoyl CoA  (cytosol)
   Genes: k141_110_91 or k141_156_75

19. 3 hydroxyacyl CoA dehydratase  3 hydroxy  11Z  octadecenyl CoA
   3 hydroxy 11Z octadecenyl CoA <=> H2O + Trans cis octadeca 2 11 dienoyl CoA  (cytosol)
   Genes: k141_110_91 or k141_156_75

20. Acyl CoA dehydrogenase  vaccenyl CoA
   FAD + Vaccenyl coenzyme A <=> FADH2 + Trans cis octadeca 2 11 dienoyl CoA  (cytosol)
   Genes: k141_260_80

21. 3 hydroxyacyl CoA dehydratase  3 hydroxy  9Z  hexadecenyl CoA
   S 3 hydroxy 9Z hexadecenyl CoA <=> H2O + (E)-hexadec-2-enoyl-CoA  (cytosol)
   Genes: k141_110_91 or k141_156_75

22. Acyl CoA dehydrogenase  cis hexadec 9 enoyl CoA
   FAD + Hexadecenoyl-CoA (n-C16:1CoA) <=> FADH2 + (E)-hexadec-2-enoyl-CoA  (cytosol)
   Genes: k141_260_80

23. 3 hydroxyacyl CoA dehydratase  3 hydroxy  7Z  tetradecenyl CoA
   S 3 hydroxy 7Z tetradecenyl CoA <=> H2O + Trans cis tetradeca 2 7 dienoyl CoA  (cytosol)
   Genes: k141_110_91 or k141_156_75

24. Acyl CoA dehydrogenase  cis tetradec 7 enoyl CoA
   FAD + Tetradecenoyl-CoA (n-C14:1CoA) <=> FADH2 + Trans cis tetradeca 2 7 dienoyl CoA  (cytosol)
   Genes: k141_260_80

25. 3 hydroxyacyl CoA dehydratase  3 hydroxy  5Z  dodedecenyl CoA
   S 3 hydroxy 5Z dodedecenyl CoA <=> Trans cis dodedeca 2 5 dienoyl CoA + H2O  (cytosol)
   Genes: k141_110_91 or k141_156_75

26. Acyl CoA dehydrogenase  cis dodedec 5 enoyl CoA  C121d5
   Cis dodedec 5 enoyl CoA + FAD + H+ <=> Trans cis dodedeca 2 5 dienoyl CoA + FADH2  (cytosol)
   Genes: k141_260_80

27. 3 hydroxyacyl CoA dehydratase  3 hydroxy  7Z  hexadecenyl CoA
   S 3 hydroxy 7Z hexadecenyl CoA <=> H2O + Trans cis hexadeca 2 7 dienoyl CoA  (cytosol)
   Genes: k141_110_91 or k141_156_75

28. Acyl CoA dehydrogenase  cis hexadec 7 enoyl CoA
   FAD + Cis hexadec 7 enoyl CoA <=> FADH2 + Trans cis hexadeca 2 7 dienoyl CoA  (cytosol)
   Genes: k141_260_80

29. 3 hydroxyacyl CoA dehydratase  3 hydroxy  5Z  tetradecenyl CoA
   3-hydroxy-(5Z)-dodecenoyl-CoA <=> H2O + Trans cis tetradeca 2 5 dienoyl CoA  (cytosol)
   Genes: k141_110_91 or k141_156_75

30. Acyl CoA dehydrogenase  cis tetradec 5 enoyl CoA
   FAD + Cis tetradec 5 enoyl CoATetradecenoyl CoA n C141d5CoA <=> FADH2 + Trans cis tetradeca 2 5 dienoyl CoA  (cytosol)
   Genes: k141_260_80

31. 3 hydroxyacyl CoA dehydratase  3 hydroxy  6Z  octadecenyl CoA
   S 3 hydroxy 6Z octadecenyl CoA <=> H2O + Trans cis octadeca 2 6 dienoyl CoA  (cytosol)
   Genes: k141_110_91 or k141_156_75

32. Acyl CoA dehydrogenase  petroselenyl CoA
   FAD + Petroselenic coenzyme A + 2 H+ <=> FADH2 + Trans cis octadeca 2 6 dienoyl CoA  (cytosol)
   Genes: k141_260_80

33. 3 hydroxyacyl CoA dehydratase  3 hydroxy  4Z  hexadecenyl CoA
   S 3 hydroxy 4Z hexadecenyl CoA <=> H2O + Trans cis hexadeca 2 4 dienoyl CoA  (cytosol)
   Genes: k141_110_91 or k141_156_75

34. Acyl CoA dehydrogenase  cis hexadec 4 enoyl CoA
   FAD + Cis hexadec 4 enoyl CoA + H+ <=> FADH2 + Trans cis hexadeca 2 4 dienoyl CoA  (cytosol)
   Genes: k141_260_80

35. 3 hydroxyacyl CoA dehydratase  3 hydroxy  9Z 12Z  octadec dienyl CoA
   S 3 hydroxy 9Z 12Z octadecedienyl CoA <=> H2O + Trans cis cis octadeca 2 9 12 trienoyl CoA  (cytosol)
   Genes: k141_110_91 or k141_156_75

36. Acyl CoA dehydrogenase  linoleic coenzyme A
   FAD + Linoleic coenzyme A <=> FADH2 + Trans cis cis octadeca 2 9 12 trienoyl CoA + 2 H+  (cytosol)
   Genes: k141_260_80

37. 3 hydroxyacyl CoA dehydratase  3 hydroxy  7Z 10Z  hexadec dienyl CoA
   3-hydroxy-(7Z,10Z)-hexadecadienoyl-CoA <=> H2O + Trans cis cis hexadeca 2 7 10 trienoyl CoA  (cytosol)
   Genes: k141_110_91 or k141_156_75

38. Acyl CoA dehydrogenase  cis cis hexadec 7 10 dienoyl CoA
   FAD + Cis cis hexadec 7 10 dienoyl CoA <=> FADH2 + Trans cis cis hexadeca 2 7 10 trienoyl CoA  (cytosol)
   Genes: k141_260_80

39. 3 hydroxyacyl CoA dehydratase  3 hydroxy  5Z 8Z  tetradec dienyl CoA
   S 3 hydroxy 5Z 8Z tetradecedienyl CoA <=> H2O + Trans cis cis tetradec 2 5 8 trienoyl CoA  (cytosol)
   Genes: k141_110_91 or k141_156_75

40. Acyl CoA dehydrogenase  cis cis tetradec 5 8 dienoyl CoA
   FAD + Cis cis tetradec 5 8 dienoyl CoA <=> FADH2 + Trans cis cis tetradec 2 5 8 trienoyl CoA  (cytosol)
   Genes: k141_260_80

41. 3 hydroxyacyl CoA dehydratase  3 hydroxy  6Z  dodedecenyl CoA
   S 3 hydroxy 6Z dodedecenyl CoA <=> Trans cis dodedec 2 6 dienoyl CoA + H2O  (cytosol)
   Genes: k141_110_91 or k141_156_75

42. 3 hydroxyacyl CoA dehydratase  3 hydroxy  4Z  decenyl CoA
   3 Hydroxy 4Z decenoyl CoA <=> 2 trans 4 cis decadienoyl CoA + H2O  (cytosol)
   Genes: k141_110_91 or k141_156_75

43. 2 4 dienoyl CoA reductase
   2 trans 4 cis decadienoyl CoA + H+ + NADPH => Trans-Dec-2-enoyl-CoA + NADP+  (cytosol)
   Genes: k141_223_16

44. Acyl CoA dehydrogenase  4 cis decenoyl CoA
   4 cis decenoyl CoA + FAD + 2 H+ <=> 2 trans 4 cis decadienoyl CoA + FADH2  (cytosol)
   Genes: k141_260_80

45. Fatty acid  CoA ligase  tetradecenoate, EC 6.2.1.3
   ATP + CoA + Tetradecenoate (n-C14:1) => AMP + Diphosphate + Tetradecenoyl-CoA (n-C14:1CoA)  (cytosol)
   Genes: k141_142_18 or k141_158_3 or k141_171_22 or k141_86_112
   MetaNetX MNXR99148

46. Fatty acid CoA ligase  octadecenoate transport via vectoral Co A coupling
   ATP [cytosol] + CoA [cytosol] + H+ [periplasm] + Vaccenic acid [periplasm] => AMP [cytosol] + H+ [cytosol] + Diphosphate [cytosol] + Vaccenyl coenzyme A [cytosol]
   Genes: k141_86_112

47. Palmitoyl Coenzyme A Hydrolase
   H2O + Vaccenyl coenzyme A => CoA + H+ + Vaccenic acid  (cytosol)
   Genes: k141_239_9

48. Fatty acid CoA ligase  petroselenic acid transport via vectoral Co A coupling
   ATP [cytosol] + CoA [cytosol] + H+ [periplasm] + Petroselaidic acid [periplasm] => AMP [cytosol] + H+ [cytosol] + Diphosphate [cytosol] + Petroselenic coenzyme A [cytosol]
   Genes: k141_86_112

49. Fatty acid CoA ligase  linoleic acid transport via vectoral Co A coupling
   ATP [cytosol] + CoA [cytosol] + H+ [periplasm] + Linoleic acid (all cis C18:2) n-6 [periplasm] => AMP [cytosol] + H+ [cytosol] + Linoleic coenzyme A [cytosol] + Diphosphate [cytosol]
   Genes: k141_86_112

50. Linoleoyl-CoA hydrolase (18:2(9Z,12Z)), EC 3.1.2.2
   H2O + Linoleic coenzyme A => CoA + H+ + Linoleic acid (all cis C18:2) n-6  (cytosol)
   Genes: k141_239_9
   Rhea 40143, 40144; KEGG R08177; MetaNetX MNXR99136

51. Fatty acid  CoA ligase  hexanoate
   ATP + CoA + Hexanoate (n-C6:0) => AMP + Hexanoyl-CoA (n-C6:0CoA) + Diphosphate  (cytosol)
   Genes: k141_86_112

52. Fatty acid  CoA ligase  heptanoate transport via vectoral Co A coupling
   ATP [cytosol] + CoA [cytosol] + H+ [periplasm] + Heptanoate [periplasm] => AMP [cytosol] + H+ [cytosol] + Heptanoyl-COA [cytosol] + Diphosphate [cytosol]
   Genes: k141_86_112

53. Acyl CoA dehydrogenase  heptanoyl CoA
   FAD + Heptanoyl-COA + 2 H+ <=> FADH2 + Hep 2 enoyl CoA  (cytosol)
   Genes: k141_260_80

54. 3 hydroxyacyl CoA dehydratase  3 hydroxyheptanoyl CoA
   H2O + Hep 2 enoyl CoA <=> 3 Hydroxyheptanoyl CoA  (cytosol)
   Genes: k141_110_91 or k141_156_75

55. 3 hydroxyacyl CoA dehydrogenase   3 oxoheptaryl CoA
   3 Hydroxyheptanoyl CoA + NAD+ => 3 oxoheptanoyl CoA + H+ + NADH  (cytosol)
   Genes: k141_110_91

56. Acetyl CoA C acyltransferase  3 oxoheptaryl CoA
   3 oxoheptanoyl CoA + CoA => Acetyl-CoA + Pentanoyl-CoA  (cytosol)
   Genes: k141_105_34 or k141_110_90

57. Fatty acid CoA thioesterase  pentanoate
   H2O + Pentanoyl-CoA => CoA + H+ + Pentanoate  (cytosol)
   Genes: k141_239_9

58. Fatty acid  CoA ligase  pentanoate
   ATP + CoA + Pentanoate => AMP + Diphosphate + Pentanoyl-CoA  (cytosol)
   Genes: k141_86_112

59. Fatty acid CoA thioesterase  heptanoate
   H2O + Heptanoyl-COA => CoA + H+ + Heptanoate  (cytosol)
   Genes: k141_239_9

60. Acyl-CoA synthetase (7:0)
   ATP + CoA + Heptanoate => AMP + Heptanoyl-COA + Diphosphate  (cytosol)
   Genes: k141_86_112

61. Fatty acid  CoA ligase  nonanoic acid transport via vectoral Co A coupling
   ATP [cytosol] + CoA [cytosol] + H+ [periplasm] + Nonanoate [periplasm] => AMP [cytosol] + H+ [cytosol] + Nonanoyl CoA [cytosol] + Diphosphate [cytosol]
   Genes: k141_86_112

62. Acyl CoA dehydrogenase  nonanoyl CoA
   FAD + Nonanoyl CoA <=> FADH2 + Nona 2 enoyl CoA + 2 H+  (cytosol)
   Genes: k141_260_80

63. 3 hydroxyacyl CoA dehydratase  3 hydroxynonanoyl CoA
   H2O + Nona 2 enoyl CoA <=> 3 Hydroxynonanoyl CoA  (cytosol)
   Genes: k141_110_91 or k141_156_75

64. 3 hydroxyacyl CoA dehydrogenase  3 oxononaryl CoA
   3 Hydroxynonanoyl CoA + NAD+ => 3 Oxononanoyl CoA + H+ + NADH  (cytosol)
   Genes: k141_110_91

65. Acetyl CoA C acyltransferase  3 oxononaryl CoA
   3 Oxononanoyl CoA + CoA => Acetyl-CoA + Heptanoyl-COA  (cytosol)
   Genes: k141_105_34 or k141_110_90

66. Fatty acid CoA thioesterase  nonanoate
   H2O + Nonanoyl CoA => CoA + H+ + Nonanoate  (cytosol)
   Genes: k141_239_9

67. Fatty acid  CoA ligase  nonanoic acid
   ATP + CoA + Nonanoate => AMP + Nonanoyl CoA + Diphosphate  (cytosol)
   Genes: k141_86_112

68. Fatty acid  CoA ligase  Phenyl decanoate transport via vectoral Co A coupling
   ATP [cytosol] + CoA [cytosol] + H+ [periplasm] + 10 Phenyldecanoic acid [periplasm] => AMP [cytosol] + H+ [cytosol] + Phenyl Decanoyl CoA Phe C100CoA [cytosol] + Diphosphate [cytosol]
   Genes: k141_86_112

69. Acyl CoA dehydrogenase  Phenyldecanoyl CoA
   FAD + Phenyl Decanoyl CoA Phe C100CoA + 2 H+ <=> FADH2 + Phenyl deca 2 enoyl CoA  (cytosol)
   Genes: k141_260_80

70. 3 hydroxyacyl CoA dehydratase  3 hydroxyphenyldecanoyl CoA
   H2O + Phenyl deca 2 enoyl CoA <=> 3 Hydroxyphenyldecanoyl CoA  (cytosol)
   Genes: k141_110_91 or k141_156_75

71. 3 hydroxyacyl CoA dehydrogenase  3 oxophenydecanoyl CoA
   3 Hydroxyphenyldecanoyl CoA + NAD+ => 3 Oxophenyldecanoyl CoA + H+ + NADH  (cytosol)
   Genes: k141_110_91

72. Acetyl CoA C acyltransferase  3 oxophenyldecanoyl CoA
   3 Oxophenyldecanoyl CoA + CoA => Acetyl-CoA + Phenyl Octanoyl CoA Phe C80CoA  (cytosol)
   Genes: k141_110_90

73. Acyl CoA dehydrogenase  Phenyloctanoyl CoA
   FAD + Phenyl Octanoyl CoA Phe C80CoA + 2 H+ <=> FADH2 + Phenyl octa 2 enoyl CoA  (cytosol)
   Genes: k141_260_80

74. 3 hydroxyacyl CoA dehydratase  3 hydroxyphenyloctanoyl CoA
   H2O + Phenyl octa 2 enoyl CoA <=> 3 Hydroxyphenyloctanoyl CoA  (cytosol)
   Genes: k141_110_91 or k141_156_75

75. 3 hydroxyacyl CoA dehydrogenase  3 oxophenyoctanoyl CoA
   3 Hydroxyphenyloctanoyl CoA + NAD+ => 3 Oxophenyloctanoyl CoA + H+ + NADH  (cytosol)
   Genes: k141_110_91

76. Acetyl CoA C acyltransferase  3 oxophenyloctanoyl CoA
   3 Oxophenyloctanoyl CoA + CoA => Acetyl-CoA + Phenyl Hexanoyl CoA Phe C160CoA  (cytosol)
   Genes: k141_110_90

77. Acyl CoA dehydrogenase  Phenylhexanoyl CoA
   FAD + Phenyl Hexanoyl CoA Phe C160CoA + 2 H+ <=> FADH2 + Phenyl hexa 2 enoyl CoA  (cytosol)
   Genes: k141_260_80

78. 3 hydroxyacyl CoA dehydratase  3 hydroxyphenylhexanoyl CoA
   H2O + Phenyl hexa 2 enoyl CoA <=> 3 Hydroxyphenylhexanoyl CoA  (cytosol)
   Genes: k141_110_91 or k141_156_75

79. 3 hydroxyacyl CoA dehydrogenase  3 oxophenyhexanoyl CoA
   3 Hydroxyphenylhexanoyl CoA + NAD+ => 3 Oxophenylhexanoyl CoA + H+ + NADH  (cytosol)
   Genes: k141_110_91

80. Acetyl CoA C acyltransferase  3 oxophenylhexanoyl CoA
   3 Oxophenylhexanoyl CoA + CoA => Acetyl-CoA + 4 Phenyl butyryl CoA Phe C4CoA  (cytosol)
   Genes: k141_110_90

81. Acyl CoA dehydrogenase  Phenylbutyryl CoA
   FAD + 4 Phenyl butyryl CoA Phe C4CoA + 2 H+ <=> FADH2 + 4 Phenyl but 2 enoyl CoA  (cytosol)
   Genes: k141_260_80

82. 3 hydroxyacyl CoA dehydratase  3 hydroxyphenylbutyryl CoA
   H2O + 4 Phenyl but 2 enoyl CoA <=> 3 Hydroxyphenylbutanoyl CoA  (cytosol)
   Genes: k141_110_91 or k141_156_75

83. 3 hydroxyacyl CoA dehydrogenase  3 oxophenybutyryl CoA
   3 Hydroxyphenylbutanoyl CoA + NAD+ => 3 Oxophenylbutanoyl CoA + H+ + NADH  (cytosol)
   Genes: k141_110_91

84. Acetyl CoA C acyltransferase  3 oxophenylbutyryl CoA
   3 Oxophenylbutanoyl CoA + CoA => Acetyl-CoA + Phenylacetyl-CoA  (cytosol)
   Genes: k141_110_90

85. Fatty acid  CoA ligase  Phenyl pentanoate transport via vectoral Co A coupling
   ATP [cytosol] + CoA [cytosol] + H+ [periplasm] + 5 phenylvaleric acid [periplasm] => AMP [cytosol] + H+ [cytosol] + Diphosphate [cytosol] + Phenyl Pentanoyl CoA Phe C50CoA [cytosol]
   Genes: k141_86_112

86. Acyl CoA dehydrogenase  Phenylpentanoyl CoA
   FAD + Phenyl Pentanoyl CoA Phe C50CoA + 2 H+ <=> FADH2 + Phenyl pent 2 enoyl CoA  (cytosol)
   Genes: k141_260_80

87. 3 hydroxyacyl CoA dehydratase  3 hydroxyphenylpentanoyl CoA
   H2O + Phenyl pent 2 enoyl CoA <=> 3 Hydroxyphenylpentanoyl CoA  (cytosol)
   Genes: k141_110_91 or k141_156_75

88. 3 hydroxyacyl CoA dehydrogenase  3 oxophenypentanoyl CoA
   3 Hydroxyphenylpentanoyl CoA + NAD+ => 3 Oxophenylpentanoyl CoA + H+ + NADH  (cytosol)
   Genes: k141_110_91

89. Acetyl CoA C acyltransferase  3 oxophenylpentaoyl CoA
   3 Oxophenylpentanoyl CoA + CoA => Acetyl-CoA + 3 Phenyl propionyl CoA Phe C30 CoA  (cytosol)
   Genes: k141_110_90

90. Acyl CoA dehydrogenase  Phenylpropionyl CoA
   FAD + 3 Phenyl propionyl CoA Phe C30 CoA + 2 H+ <=> Cinnamoyl CoA + FADH2  (cytosol)
   Genes: k141_260_80

91. Cinnamoyl CoA Hydrolase
   Cinnamoyl CoA + H2O => Trans-Cinnamate + CoA + H+  (cytosol)

92. Fatty acid  CoA ligase  Phenyl hexanoate transport via vectoral Co A coupling
   ATP [cytosol] + CoA [cytosol] + H+ [periplasm] + 6 Phenylhexanoic acid [periplasm] => AMP [cytosol] + H+ [cytosol] + Phenyl Hexanoyl CoA Phe C160CoA [cytosol] + Diphosphate [cytosol]
   Genes: k141_86_112

93. Fatty acid  CoA ligase  Phenyl heptanoate transport via vectoral Co A coupling
   ATP [cytosol] + CoA [cytosol] + H+ [periplasm] + 7 Phenylheptanoic acid [periplasm] => AMP [cytosol] + H+ [cytosol] + Phenyl Heptanoyl CoA Phe C70CoA [cytosol] + Diphosphate [cytosol]
   Genes: k141_86_112

94. Acyl CoA dehydrogenase  Phenylheptanoyl CoA
   FAD + Phenyl Heptanoyl CoA Phe C70CoA + 2 H+ <=> FADH2 + Phenyl hepta 2 enoyl CoA  (cytosol)
   Genes: k141_260_80

95. 3 hydroxyacyl CoA dehydratase  3 hydroxyphenylheptanoyl CoA
   H2O + Phenyl hepta 2 enoyl CoA <=> 3 Hydroxyphenylheptanoyl CoA  (cytosol)
   Genes: k141_110_91 or k141_156_75

96. 3 hydroxyacyl CoA dehydrogenase  3 oxophenyheptanoyl CoA
   3 Hydroxyphenylheptanoyl CoA + NAD+ => 3 Oxophenylheptanoyl CoA + H+ + NADH  (cytosol)
   Genes: k141_110_91

97. Acetyl CoA C acyltransferase  3 oxophenylheptanoyl CoA
   3 Oxophenylheptanoyl CoA + CoA => Acetyl-CoA + Phenyl Pentanoyl CoA Phe C50CoA  (cytosol)
   Genes: k141_110_90

98. Fatty acid  CoA ligase  Phenyl octanoate transport via vectoral Co A coupling
   ATP [cytosol] + CoA [cytosol] + H+ [periplasm] + 8 Phenyloctanoic acid [periplasm] => AMP [cytosol] + H+ [cytosol] + Phenyl Octanoyl CoA Phe C80CoA [cytosol] + Diphosphate [cytosol]
   Genes: k141_86_112

99. Fatty acid  CoA ligase  Phenyl nonanoate transport via vectoral Co A coupling
   ATP [cytosol] + CoA [cytosol] + H+ [periplasm] + 9 Phenylnonanoic acid [periplasm] => AMP [cytosol] + H+ [cytosol] + Phenyl nonanoyl CoA Phe C90CoA [cytosol] + Diphosphate [cytosol]
   Genes: k141_86_112

100. Acyl CoA dehydrogenase  Phenylnonanoyl CoA
   FAD + Phenyl nonanoyl CoA Phe C90CoA + 2 H+ <=> FADH2 + Phenyl nona 2 enoyl CoA  (cytosol)
   Genes: k141_260_80

101. 3 hydroxyacyl CoA dehydratase  3 hydroxyphenylnonanoyl CoA
   H2O + Phenyl nona 2 enoyl CoA <=> 3 Hydroxyphenylnonanoyl CoA  (cytosol)
   Genes: k141_110_91 or k141_156_75

102. 3 hydroxyacyl CoA dehydrogenase  3 oxophenynonanoyl CoA
   3 Hydroxyphenylnonanoyl CoA + NAD+ => 3 Oxophenylnonanoyl CoA + H+ + NADH  (cytosol)
   Genes: k141_110_91

103. Acetyl CoA C acyltransferase  3 oxophenylnonanoyl CoA
   3 Oxophenylnonanoyl CoA + CoA => Acetyl-CoA + Phenyl Heptanoyl CoA Phe C70CoA  (cytosol)
   Genes: k141_110_90

104. Fatty acid  CoA ligase  6 acetylthiohexanoate transport via vectoral Co A coupling
   6 acetylthiohexanoic acid [periplasm] + ATP [cytosol] + CoA [cytosol] + H+ [periplasm] => 6 Acetylthiohexanoyl CoA [cytosol] + AMP [cytosol] + H+ [cytosol] + Diphosphate [cytosol]
   Genes: k141_86_112

105. Acyl CoA dehydrogenase  6 acetylthiohexanoyl CoA
   6 Acetylthiohexanoyl CoA + FAD + 2 H+ <=> 6 acetylthiohex 2 enoyl CoA + FADH2  (cytosol)
   Genes: k141_260_80

106. 3 hydroxyacyl CoA dehydratase  3 hydroxy 6 acetylthiohexanoyl CoA
   6 acetylthiohex 2 enoyl CoA + H2O <=> 3 Hydroxy 6 acetylthiohexanoyl CoA  (cytosol)
   Genes: k141_110_91 or k141_156_75

107. 3 hydroxyacyl CoA dehydrogenase  3 oxo 6acetylthiohexanoyl CoA
   3 Hydroxy 6 acetylthiohexanoyl CoA + NAD+ => 3 Oxo 6 acetylthiohexanoyl CoA + H+ + NADH  (cytosol)
   Genes: k141_110_91

108. Acetyl CoA C acyltransferase  3 oxo 6 acetylthiohexanoyl CoA
   3 Oxo 6 acetylthiohexanoyl CoA + CoA => 4 Acetylthiobutanoyl CoA + Acetyl-CoA  (cytosol)
   Genes: k141_105_34 or k141_110_90

109. Acyl CoA dehydrogenase  4 acetylthiobutanoyl CoA
   4 Acetylthiobutanoyl CoA + FAD + 2 H+ <=> 4 acetylthiobut 2 enoyl CoA + FADH2  (cytosol)
   Genes: k141_260_80

110. 3 hydroxyacyl CoA dehydratase  3 hydroxy 4 acetylthiobutanoyl CoA
   4 acetylthiobut 2 enoyl CoA + H2O <=> 3 Hydroxy 4 acetylthiobutanyl CoA  (cytosol)
   Genes: k141_110_91 or k141_156_75

111. 3 hydroxyacyl CoA dehydrogenase  3 oxo  11Z  octadecenyl CoA
   3 hydroxy 11Z octadecenyl CoA + NAD+ => 3 oxo 11Z octadecenyl CoA + H+ + NADH  (cytosol)
   Genes: k141_110_91

112. Acetyl CoA C acyltransferase  cis hexadec 9 enoyl CoA
   3 oxo 11Z octadecenyl CoA + CoA => Acetyl-CoA + Hexadecenoyl-CoA (n-C16:1CoA)  (cytosol)
   Genes: k141_105_34 or k141_110_90

113. 3 hydroxyacyl CoA dehydrogenase  3 oxo  9Z  hexadecenyl CoA
   S 3 hydroxy 9Z hexadecenyl CoA + NAD+ => 3 oxo 9Z hexadecenyl CoA + H+ + NADH  (cytosol)
   Genes: k141_110_91

114. Acetyl CoA C acyltransferase  cis tetradec 7 enoyl CoA
   3 oxo 9Z hexadecenyl CoA + CoA => Acetyl-CoA + Tetradecenoyl-CoA (n-C14:1CoA)  (cytosol)
   Genes: k141_105_34 or k141_110_90

115. 3 hydroxyacyl CoA dehydrogenase  3 oxo  7Z  tetradecenyl CoA
   S 3 hydroxy 7Z tetradecenyl CoA + NAD+ => 3 oxo 7Z tetradecenyl CoA + H+ + NADH  (cytosol)
   Genes: k141_110_91

116. Acetyl CoA C acyltransferase  cis dodedec 5 enoyl CoA  C121d5
   3 oxo 7Z tetradecenyl CoA + CoA => Acetyl-CoA + Cis dodedec 5 enoyl CoA  (cytosol)
   Genes: k141_105_34 or k141_110_90

117. 3 hydroxyacyl CoA dehydrogenase  3 oxo  5Z  dodedecenyl CoA
   S 3 hydroxy 5Z dodedecenyl CoA + NAD+ => 3 oxo 5Z dodedecenyl CoA + H+ + NADH  (cytosol)
   Genes: k141_110_91

118. Acetyl CoA C acyltransferase  cis dec 3 enoyl CoA  C101d3
   3 oxo 5Z dodedecenyl CoA + CoA => Acetyl-CoA + 1-decanoyl-CoA  (cytosol)
   Genes: k141_105_34 or k141_110_90

119. Decenyl coa cis trans isomerization  cis dec 3 enoyl CoA
   1-decanoyl-CoA => Trans-Dec-2-enoyl-CoA + H+  (cytosol)
   Genes: k141_110_91

120. 3 hydroxyacyl CoA dehydrogenase  3 oxo  9Z  octadecenyl CoA
   S 3 hydroxy 9Z octadecenyl CoA + NAD+ => 3 oxo 9Z octadecenyl CoA + H+ + NADH  (cytosol)
   Genes: k141_110_91

121. Acetyl CoA C acyltransferase  cis hexadec 7 enoyl CoA
   3 oxo 9Z octadecenyl CoA + CoA => Acetyl-CoA + Cis hexadec 7 enoyl CoA  (cytosol)
   Genes: k141_105_34 or k141_110_90

122. 3 hydroxyacyl CoA dehydrogenase  3 oxo  7Z  hexadecenyl CoA
   S 3 hydroxy 7Z hexadecenyl CoA + NAD+ => 3 oxo 7Z hexadecenyl CoA + H+ + NADH  (cytosol)
   Genes: k141_110_91

123. Acetyl CoA C acyltransferase  cis tetradec 5 enoyl CoA
   3 oxo 7Z hexadecenyl CoA + CoA => Acetyl-CoA + Cis tetradec 5 enoyl CoATetradecenoyl CoA n C141d5CoA  (cytosol)
   Genes: k141_105_34 or k141_110_90

124. 3 hydroxyacyl CoA dehydrogenase  3 oxo  5Z  tetradecenyl CoA
   3-hydroxy-(5Z)-dodecenoyl-CoA + NAD+ => 3 oxo 5Z tetradecenyl CoA + H+ + NADH  (cytosol)
   Genes: k141_110_91

125. Acetyl CoA C acyltransferase  cis dodedec 3 enoyl CoA  C121d3
   3 oxo 5Z tetradecenyl CoA + CoA => Acetyl-CoA + Cis dodedec 3 enoyl CoAdodedecenoyl CoA n C121d3CoA  (cytosol)
   Genes: k141_105_34 or k141_110_90

126. Dodecenyl coa cis trans isomerization  cis dodec 3 enoyl CoA
   Cis dodedec 3 enoyl CoAdodedecenoyl CoA n C121d3CoA => Trans-Dodec-2-enoyl-CoA  (cytosol)
   Genes: k141_110_91

127. 3 hydroxyacyl CoA dehydrogenase  3 oxo  6Z  octadecenyl CoA
   S 3 hydroxy 6Z octadecenyl CoA + NAD+ => 3 oxo 6Z octadecenyl CoA + H+ + NADH  (cytosol)
   Genes: k141_110_91

128. Acetyl CoA C acyltransferase  cis hexadec 4 enoyl CoA
   3 oxo 6Z octadecenyl CoA + CoA => Acetyl-CoA + Cis hexadec 4 enoyl CoA  (cytosol)
   Genes: k141_105_34 or k141_110_90

129. 3 hydroxyacyl CoA dehydrogenase  3 oxo  4Z  hexadecenyl CoA
   S 3 hydroxy 4Z hexadecenyl CoA + NAD+ => 3 oxo 4Z hexadecenyl CoA + H+ + NADH  (cytosol)
   Genes: k141_110_91

130. Acetyl CoA C acyltransferase  cis tetradec 2 enoyl CoA
   3 oxo 4Z hexadecenyl CoA + CoA => Acetyl-CoA + Cis tetradec 2 enoyl CoATetradecenoyl CoA n C141 2Z CoA  (cytosol)
   Genes: k141_105_34 or k141_110_90

131. Cis trans enoyl CoA isomerase  cis tetradec 2 enoyl CoA
   Cis tetradec 2 enoyl CoATetradecenoyl CoA n C141 2Z CoA <=> Trans-Tetradec-2-enoyl-CoA  (cytosol)

132. 3 hydroxyacyl CoA dehydrogenase  3 oxo  9Z 12Z  octadec dienyl CoA
   S 3 hydroxy 9Z 12Z octadecedienyl CoA + NAD+ => 3 oxo 9Z 12Z octadec dienyl CoA + H+ + NADH  (cytosol)
   Genes: k141_110_91

133. Acetyl CoA C acyltransferase  cis cis hexadec 7 10 dienoyl CoA
   3 oxo 9Z 12Z octadec dienyl CoA + CoA => Acetyl-CoA + Cis cis hexadec 7 10 dienoyl CoA  (cytosol)
   Genes: k141_105_34 or k141_110_90

134. 3 hydroxyacyl CoA dehydrogenase  3 oxo  7Z 10Z  hexadec dienyl CoA
   3-hydroxy-(7Z,10Z)-hexadecadienoyl-CoA + NAD+ => 3-oxo-(7Z,10Z)-hexadecadienoyl-CoA + H+ + NADH  (cytosol)
   Genes: k141_110_91

135. Acetyl CoA C acyltransferase  cis cis tetradec 5 8 dienoyl CoA
   3-oxo-(7Z,10Z)-hexadecadienoyl-CoA + CoA => Acetyl-CoA + Cis cis tetradec 5 8 dienoyl CoA  (cytosol)
   Genes: k141_105_34 or k141_110_90

136. 3 hydroxyacyl CoA dehydrogenase  3 oxo  5Z 8Z  tetradec dienyl CoA
   S 3 hydroxy 5Z 8Z tetradecedienyl CoA + NAD+ => 3 oxo 5Z 8Z tetradec dienyl CoA + H+ + NADH  (cytosol)
   Genes: k141_110_91

137. Acetyl CoA C acyltransferase  cis cis dodedec 3 6 dienoyl CoA
   3 oxo 5Z 8Z tetradec dienyl CoA + CoA => Acetyl-CoA + Cis cis dodedec 3 6 dienoyl CoA  (cytosol)
   Genes: k141_105_34 or k141_110_90

138. Cis trans isomerization  cis trans isomerization  3Z 6Z dodec dienoyl CoA
   Cis cis dodedec 3 6 dienoyl CoA => Trans cis dodedec 2 6 dienoyl CoA  (cytosol)
   Genes: k141_110_91

139. 3 hydroxyacyl CoA dehydrogenase  3 oxo  6Z  dodedecenyl CoA
   S 3 hydroxy 6Z dodedecenyl CoA + NAD+ => 3 oxo 6Z dodedecenyl CoA + H+ + NADH  (cytosol)
   Genes: k141_110_91

140. Acetyl CoA C acyltransferase  4 cis decenoyl CoA
   3 oxo 6Z dodedecenyl CoA + CoA => Acetyl-CoA + 4 cis decenoyl CoA  (cytosol)
   Genes: k141_105_34 or k141_110_90

141. 3 hydroxyacyl CoA dehydrogenase  3 oxo  4Z  decenyl CoA
   3 Hydroxy 4Z decenoyl CoA + NAD+ => 3 oxo 4Z decenoyl CoA + H+ + NADH  (cytosol)
   Genes: k141_110_91

Subsystem: Fatty Acid Metabolism